One subsystem of Generated from BioCyc Pathway/Genome Database (streppneumo/isp), a genome-scale metabolic model of an organism or community that the file does not name: 4 reactions.
The model file names no subsystems; reactions are grouped by the subsystem or pathway that their identifiers have in BiGG, VMH, KEGG or MetaCyc, so a group may be only a fragment of its pathway.

reaction | equation | compartment | EC | gene rule | PMID
GA 56 | a triacyl-sn-glycerol: + H2O: H2O → a diglyceride: + a carboxylate: + H+: H | CCO-CYTOSOL | - | - | -
RXN-1602 | a diglyceride: + H2O: H2O → a 2-monoglyceride: + a fatty acid: | CCO-CYTOSOL | - | - | -
RXN-1603 | a 2-monoglyceride: → a 1-monoglyceride: | CCO-CYTOSOL | - | - | -
GA 56 | tributyrin: C15H26O6 + H2O: H2O ⇌ H+: H + 1,2-dibutyrin: C11H20O5 + n-butanoate: C4H7O2 | CCO-CYTOSOL | - | - | -

Subsystem: Triacylglycerol degradation